Pentose and glucuronate interconversions in an organism or community that the file does not name
Subsystem of AlgaGEM (anvasquezre/cobrapy_pipeline), a genome-scale metabolic model of an organism or community that the file does not name. It holds 13 reactions and 17 genes.

1. UDP-glucose pyrophosphorylase, EC 2.7.7.9
   UTP_c + D-Glucose 1-phosphate → Pyrophosphate_c + UDP-glucose  (cytosol)
   Genes: CHLREDRAFT_157049

2. UDP-glucose 6-dehydrogenase, putative, EC 1.1.1.22
   UDP-glucose + H2O_c + 2 NAD+ → UDP-glucuronate + 2 NADH + H+_c  (cytosol)
   Genes: CHLREDRAFT_185081 or CHLREDRAFT_205498

3. CHLREDRAFT_111483 hypothetical protein  [SP:A8IB19_CHLRE]
   Xylitol + NADP+ ⇌ D-Xylose + NADPH + H+_c  (cytosol)
   Genes: CHLREDRAFT_111483

4. CHLREDRAFT_127051 hypothetical protein  [SP:A8I6B9_CHLRE]
   2-Dehydro-3-deoxy-D-gluconate + NAD+ ⇌ (4S)-4,6-Dihydroxy-2,5-dioxohexanoate + NADH + H+_c  (cytosol)
   Genes: CHLREDRAFT_127051

5. CHLREDRAFT_111483 hypothetical protein  [SP:A8IB19_CHLRE]
   L-Arabitol + NAD+ ⇌ L-Arabinose + NADH + H+_c  (cytosol)
   Genes: CHLREDRAFT_111483

6. CHLREDRAFT_111483 hypothetical protein  [SP:A8IB19_CHLRE]
   L-Arabitol + NADP+ ⇌ L-Arabinose + NADPH + H+_c  (cytosol)
   Genes: CHLREDRAFT_111483

7. CHLREDRAFT_142823 hypothetical protein  [SP:A8I7C1_CHLRE]
   UDP-glucuronate + Acceptor ⇌ UDP + beta-D-Glucuronoside  (cytosol)
   Genes: CHLREDRAFT_142823

8. ribulose-phosphate 3-epimerase, cytosolic, putative / pentose-5-phosphate 3-epimerase, putative, EC 5.1.3.1
   D-Ribulose 5-phosphate ⇌ D-Xylulose 5-phosphate  (cytosol)
   Genes: CHLREDRAFT_135614 or CHLREDRAFT_6964

9. CHLREDRAFT_98504 hypothetical protein  [SP:A8I730_CHLRE]
   ATP_c + D-Xylulose ⇌ ADP_c + D-Xylulose 5-phosphate  (cytosol)
   Genes: CHLREDRAFT_98504

10. ribulose-phosphate 3-epimerase, cytosolic, putative / pentose-5-phosphate 3-epimerase, putative, EC 5.1.3.1
   D-Ribulose 5-phosphate ⇌ D-Xylulose 5-phosphate  (plastid)
   Genes: CHLREDRAFT_135614 or CHLREDRAFT_6964

11. pectinesterase family protein, EC 3.1.1.11
   Pectin + n H2O → n Methanol + Pectate  (cytosol)
   Genes: At1g53830 or At1g53840 or At3g43270

12. polygalacturonase, putative / pectinase, putative, EC 3.2.1.15
   Pectate + H2O_c → 4-(4-Deoxy-beta-D-gluc-4-enuronosyl)-D-galacturonate + Pectate  (cytosol)
   Genes: At3g59850

13. pectate lyase family protein, EC 4.2.2.2
   Pectate + H2O_c → 4-(4-Deoxy-alpha-D-gluc-4-enuronosyl)-D-galacturonate + Pectate  (cytosol)
   Genes: At2g02720 or At4g13210 or At4g22090 or At5g55720

Genes: CHLREDRAFT_185081, CHLREDRAFT_205498, CHLREDRAFT_157049, CHLREDRAFT_142823, CHLREDRAFT_111483, CHLREDRAFT_135614, CHLREDRAFT_6964, CHLREDRAFT_127051, CHLREDRAFT_98504, At3g59850, At2g02720, At4g13210, At4g22090, At5g55720, At1g53830, At1g53840, At3g43270